One subsystem of v4.1.2 (Halion1/dFBA-Y.lipo), a genome-scale metabolic model of Yarrowia lipolytica: 29 reactions and 17 genes.

1. 5-formethyltetrahydrofolate cyclo-ligase, EC 6.3.3.2
   5-formyltetrahydrofolic acid + ATP => 5,10-methenyl-THF + ADP + phosphate  (cytoplasm)
   Genes: YALI0D01309g
   Note: Reaction included due to orthology with S. cerevisiae gene, added by getModelFromHomology

2. methenyltetrahydrofolate cyclohydrolase, EC 1.5.1.5, 3.5.4.9, 6.3.4.3
   5,10-methenyl-THF + H2O <=> 10-formyl-THF + H+  (cytoplasm)
   Genes: YALI0E01056g or YALI0F30745g
   Note: Reaction included due to bidirectional BLAST with S. cerevisiae gene, added by getModelFromHomology

3. formate-tetrahydrofolate ligase, EC 1.5.1.5, 3.5.4.9, 6.3.4.3
   ATP + formate + THF <=> 10-formyl-THF + ADP + phosphate  (cytoplasm)
   Genes: YALI0E01056g or YALI0F30745g
   Evidence: PMID 10871621, 1916088, 8852837
   Note: Reaction included due to bidirectional BLAST with S. cerevisiae gene, added by getModelFromHomology

4. glycinamide ribotide transformylase, EC 2.1.2.2
   10-formyl-THF + 5-phospho-ribosyl-glycineamide => 5'-phosphoribosyl-N-formylglycineamide + H+ + THF  (cytoplasm)
   Genes: YALI0D03069g
   Note: Reaction included due to orthology and bidirectional BLAST with S. cerevisiae gene, added by getModelFromHomology

5. glycine hydroxymethyltransferase, EC 2.1.2.1
   L-serine + THF <=> 5,10-methylenetetrahydrofolate + H2O + L-glycine  (cytoplasm)
   Genes: YALI0D22484g or YALI0E16346g
   Evidence: PMID 8852837

6. 5,10-methylenetetrahydrofolate reductase (NADPH), EC 1.5.1.20
   5,10-methylenetetrahydrofolate + 2 H+ + NADPH => 5-methyltetrahydrofolate + NADP(+)  (cytoplasm)
   Genes: YALI0B00572g or YALI0B14465g
   Evidence: PMID 21623372
   Note: Reaction included due to orthology and bidirectional BLAST with S. cerevisiae gene, added by getModelFromHomology

7. methylenetetrahydrofolate dehydrogenase (NADP), EC 1.5.1.5, 3.5.4.9, 6.3.4.3
   5,10-methylenetetrahydrofolate + NADP(+) <=> 5,10-methenyl-THF + NADPH  (cytoplasm)
   Genes: YALI0E01056g or YALI0F30745g
   Note: Reaction included due to bidirectional BLAST with S. cerevisiae gene, added by getModelFromHomology

8. empty, EC 2.1.2.2
   5,10-methenyl-THF + 5-phospho-ribosyl-glycineamide + H2O => 5'-phosphoribosyl-N-formylglycineamide + 2 H+ + THF  (cytoplasm)
   Genes: YALI0D03069g
   Note: Reaction curated by previous model reconstruction (iNL895, iYL619_PCP, etc.)

9. phosphoribosylaminoimidazolecarboxamide formyltransferase, EC 2.1.2.3, 3.5.4.10
   10-formyl-THF + AICAR <=> phosphoribosyl-formamido-carboxamide + THF  (cytoplasm)
   Genes: YALI0D24409g
   Note: Reaction included due to orthology and bidirectional BLAST with S. cerevisiae gene, added by getModelFromHomology

10. inosine monophosphate cyclohydrolase, EC 2.1.2.3, 3.5.4.10
   phosphoribosyl-formamido-carboxamide <=> H2O + IMP  (cytoplasm)
   Genes: YALI0D24409g
   Note: Reaction included due to orthology and bidirectional BLAST with S. cerevisiae gene, added by getModelFromHomology

11. dihydrofolate:NADP+ oxidoreductase, EC 1.5.1.3
   dihydrofolic acid + NADP(+) => H+ + NADPH + THF  (cytoplasm)
   Genes: YALI0C12771g
   Note: Reaction included from KEGG

12. methylenetetrahydrofolate dehydrogenase (NAD), EC 1.5.1.15
   5,10-methylenetetrahydrofolate + NAD => 5,10-methenyl-THF + NADH  (cytoplasm)
   Genes: YALI0B12078g
   Note: Reaction included due to orthology and bidirectional BLAST with S. cerevisiae gene, added by getModelFromHomology

13. thymidylate synthase, EC 2.1.1.45
   5,10-methylenetetrahydrofolate + dUMP => dihydrofolic acid + dTMP  (cytoplasm)
   Genes: YALI0C10901g
   Note: Reaction included due to orthology and bidirectional BLAST with S. cerevisiae gene, added by getModelFromHomology

14. dihydrofolate reductase, EC 1.5.1.3
   dihydrofolic acid + H+ + NADPH => NADP(+) + THF  (cytoplasm)
   Genes: YALI0C12771g
   Note: Reaction included due to orthology with S. cerevisiae gene, added by getModelFromHomology

15. dihydrofolate reductase, EC 1.5.1.3
   dihydrofolic acid + H+ + NADPH => NADP(+) + THF  (mitochondrion)
   Genes: YALI0C12771g
   Note: Reaction included due to orthology with S. cerevisiae gene, added by getModelFromHomology

16. methylenetetrahydrofolate dehydrogenase (NADP), EC 1.5.1.5, 3.5.4.9, 6.3.4.3
   5,10-methylenetetrahydrofolate + NADP(+) <=> 5,10-methenyl-THF + NADPH  (mitochondrion)
   Genes: YALI0E01056g or YALI0F30745g
   Evidence: PMID 10871621, 1916088, 8852837
   Note: Reaction included due to bidirectional BLAST with S. cerevisiae gene, added by getModelFromHomology

17. methenyltetrahydrifikate cyclohydrolase, EC 1.5.1.5, 3.5.4.9, 6.3.4.3
   5,10-methenyl-THF + H2O <=> 10-formyl-THF + H+  (mitochondrion)
   Genes: YALI0E01056g or YALI0F30745g
   Note: Reaction included due to bidirectional BLAST with S. cerevisiae gene, added by getModelFromHomology

18. formate-tetrahydrofolate ligase, EC 1.5.1.5, 3.5.4.9, 6.3.4.3
   ATP + THF + formate <=> 10-formyl-THF + ADP + phosphate  (mitochondrion)
   Genes: YALI0E01056g or YALI0F30745g
   Evidence: PMID 10871621, 1916088, 8852837
   Note: Reaction included due to bidirectional BLAST with S. cerevisiae gene, added by getModelFromHomology

19. methionyl-tRNA formyltransferase, EC 2.1.2.9
   10-formyl-THF + Met-tRNA(Met) => fMet-tRNA(fMet) + H+ + THF  (mitochondrion)
   Genes: YALI0F06820g
   Note: Reaction included due to orthology with S. cerevisiae gene, added by getModelFromHomology

20. glycine cleavage system, EC 1.4.4.2, 1.8.1.4, 2.1.2.10
   L-glycine + NAD + THF => 5,10-methylenetetrahydrofolate + ammonium + CO2 + NADH  (mitochondrion)
   Genes: YALI0E00242g and YALI0F02849g and YALI0D20768g and YALI0A09856g
   Note: Reaction included due to orthology and bidirectional BLAST with S. cerevisiae gene, added by getModelFromHomology, manual curated grRules

21. glycine hydroxymethyltransferase, EC 2.1.2.1
   L-serine + THF <=> 5,10-methylenetetrahydrofolate + H2O + L-glycine  (mitochondrion)
   Genes: YALI0D22484g or YALI0E16346g
   Evidence: PMID 22672422, 8852837

22. glycine-cleavage complex (lipoamide), EC 1.4.4.2, 1.8.1.4, 2.1.2.10
   H+ + L-glycine + lipoamide => CO2 + S(8)-aminomethyldihydrolipoamide  (mitochondrion)
   Genes: YALI0E00242g and YALI0F02849g and YALI0D20768g and YALI0A09856g
   Note: Reaction included due to orthology and bidirectional BLAST with S. cerevisiae gene, added by getModelFromHomology, manual curated grRules

23. glycine-cleavage system (lipoamide), EC 1.4.4.2, 1.8.1.4, 2.1.2.10
   S(8)-aminomethyldihydrolipoamide + THF => 5,10-methylenetetrahydrofolate + ammonium + dihydrolipoamide  (mitochondrion)
   Genes: YALI0E00242g and YALI0F02849g and YALI0D20768g and YALI0A09856g
   Note: Reaction included due to orthology and bidirectional BLAST with S. cerevisiae gene, added by getModelFromHomology, manual curated grRules

24. glycine-cleavage complex (lipoamide), EC 1.2.4.2, 1.4.4.2, 1.8.1.4, 2.1.2.10, 2.3.1.61
   dihydrolipoamide + NAD => H+ + lipoamide + NADH  (mitochondrion)
   Genes: YALI0E00242g and YALI0F02849g and YALI0D20768g and YALI0A09856g
   Note: Reaction included due to orthology and bidirectional BLAST with S. cerevisiae gene, added by getModelFromHomology, manual curated grRules

25. glycine-cleavage complex (lipoylprotein), EC 1.4.4.2, 1.8.1.4, 2.1.2.10
   H+ + L-glycine + lipoylprotein => CO2 + S(8)-aminomethyldihydrolipoylprotein  (mitochondrion)
   Genes: YALI0E00242g and YALI0F02849g and YALI0D20768g and YALI0A09856g
   Note: Reaction included due to orthology and bidirectional BLAST with S. cerevisiae gene, added by getModelFromHomology, manual curated grRules

26. glycine-cleavage complex (lipoylprotein), EC 1.4.4.2, 1.8.1.4, 2.1.2.10
   S(8)-aminomethyldihydrolipoylprotein + THF => 5,10-methylenetetrahydrofolate + ammonium + dihydrolipoylprotein  (mitochondrion)
   Genes: YALI0E00242g and YALI0F02849g and YALI0D20768g and YALI0A09856g
   Note: Reaction included due to orthology and bidirectional BLAST with S. cerevisiae gene, added by getModelFromHomology, manual curated grRules

27. glycine-cleavage complex (lipoylprotein), EC 1.4.4.2, 1.8.1.4, 2.1.2.10
   dihydrolipoylprotein + NAD => H+ + lipoylprotein + NADH  (mitochondrion)
   Genes: YALI0E00242g and YALI0F02849g and YALI0D20768g and YALI0A09856g
   Note: Reaction included due to orthology and bidirectional BLAST with S. cerevisiae gene, added by getModelFromHomology, manual curated grRules

28. tetrahydrofolate aminomethyltransferase, EC 1.4.4.2, 1.8.1.4, 2.1.2.10
   5,10-methenyl-THF + H2O => 5-formyltetrahydrofolic acid + H+  (mitochondrion)
   Genes: YALI0E00242g and YALI0F02849g and YALI0D20768g and YALI0A09856g
   Note: Reaction included due to orthology and bidirectional BLAST with S. cerevisiae gene, added by getModelFromHomology, manual curated grRules

29. dihydrofolate:NADP+ oxidoreductase, EC 1.5.1.3
   dihydrofolic acid + NADP(+) => H+ + NADPH + THF  (mitochondrion)
   Genes: YALI0C12771g
   Note: Reaction included from KEGG

Genes: YALI0B00572g, YALI0B14465g, YALI0D01309g, YALI0C12771g, YALI0E01056g, YALI0F30745g, YALI0D03069g, YALI0E00242g, YALI0F02849g, YALI0D20768g, YALI0A09856g, YALI0D22484g, YALI0E16346g, YALI0D24409g, YALI0F06820g, YALI0B12078g, YALI0C10901g

Subsystem: One carbon pool by folate